One subsystem of Shigella_3 (cgj-tang/MAMBO_MCMC_run), a genome-scale metabolic model of Shigella sonnei Ss046: 5 reactions and 9 genes.
The model file names no subsystems; reactions are grouped by the subsystem or pathway that their identifiers have in BiGG, VMH, KEGG or MetaCyc, so a group may be only a fragment of its pathway.

1. S-(hydroxymethyl)glutathione dehydrogenase, EC 1.-.-.-, 1.1.1.284
   NAD + S-(Hydroxymethyl)glutathione <-> NADH + H+ + S-Formylglutathione  (cytosol_0)
   Genes: fig|300269.12.peg.383

2. D arabino hex 3 ulose 6 phosphate isomerase, EC 5.3.1.27
   D-arabino-6-Phospho-hex-3-ulose <-> D-fructose-6-phosphate  (cytosol_0)
   Genes: fig|300269.12.peg.4536

3. ATP:D-fructose-6-phosphate 1-phosphotransferase, EC 2.7.1.11
   ATP + D-fructose-6-phosphate <-> ADP + H+ + D-fructose-1,6-bisphosphate  (cytosol_0)
   Genes: (fig|300269.12.peg.1715) or (fig|300269.12.peg.4851)

4. D-Fructose-1,6-bisphosphate 1-phosphohydrolase, EC 3.1.3.11
   H2O + D-fructose-1,6-bisphosphate -> Phosphate + D-fructose-6-phosphate  (cytosol_0)
   Genes: (fig|300269.12.peg.4861) or (fig|300269.12.peg.5229) or (fig|300269.12.peg.2524)

5. D fructose 1 6 bisphosphate D glyceraldehyde 3 phosphate lyase glycerone phosphate forming, EC 4.1.2.13
   D-fructose-1,6-bisphosphate <-> Glycerone-phosphate + Glyceraldehyde3-phosphate  (cytosol_0)
   Genes: (fig|300269.12.peg.3663) or (fig|300269.12.peg.2581)

Genes: fig|300269.12.peg.1715, fig|300269.12.peg.4851, fig|300269.12.peg.383, fig|300269.12.peg.4861, fig|300269.12.peg.5229, fig|300269.12.peg.2524, fig|300269.12.peg.3663, fig|300269.12.peg.2581, fig|300269.12.peg.4536

Subsystem: Methane metabolism